# Cardiolipin Biosynthesis CL(16:1(9Z)/22:5(4Z,7Z,10Z,13Z,16Z)/22:5(4Z,7Z,10Z,13Z,16Z)/20:4(5Z,8Z,11Z,14Z)) (SMP0093304, PW094325)

Organism: Rattus norvegicus
Category: Metabolic

## Summary
Cardiolipin (CL) is an important component of the inner mitochondrial membrane where it constitutes about 20% of the total lipid composition. It is essential for the optimal function of numerous enzymes that are involved in mitochondrial energy metabolism (Wikipedia). Cardiolipin biosynthesis occurs mainly in the mitochondria, but there also exists an alternative synthesis route for CDP-diacylglycerol that takes place in the endoplasmic reticulum. This second route may supplement this pathway. All membrane-localized enzymes are coloured dark green in the image. First, dihydroxyacetone phosphate (or glycerone phosphate) from glycolysis is used by the cytosolic enzyme glycerol-3-phosphate dehydrogenase [NAD(+)] to synthesize sn-glycerol 3-phosphate. Second, the mitochondrial outer membrane enzyme glycerol-3-phosphate acyltransferase esterifies an acyl-group to the sn-1 position of sn-glycerol 3-phosphate to form 1-acyl-sn-glycerol 3-phosphate (lysophosphatidic acid or LPA). Third, the enzyme 1-acyl-sn-glycerol-3-phosphate acyltransferase converts LPA into phosphatidic acid (PA or 1,2-diacyl-sn-glycerol 3-phosphate) by esterifying an acyl-group to the sn-2 position of the glycerol backbone. PA is then transferred to the inner mitochondrial membrane to continue cardiolipin synthesis. Fourth, magnesium-dependent phosphatidate cytidylyltransferase catalyzes the conversion of PA into CDP-diacylglycerol. Fifth, CDP-diacylglycerol--glycerol-3-phosphate 3-phosphatidyltransferase synthesizes phosphatidylglycerophosphate (PGP). Sixth, phosphatidylglycerophosphatase and protein-tyrosine phosphatase dephosphorylates PGP to form phosphatidylglycerol (PG). Last, cardiolipin synthase catalyzes the synthesis of cardiolipin by transferring a phosphatidyl group from a second CDP-diacylglycerol to PG. It requires a divalent metal cation cofactor.

## Reactions and transport
1. NADH + Dihydroxyacetone phosphate + Hydrogen Ion => NAD + Glycerol 3-phosphate; catalysed by Glycerol-3-phosphate dehydrogenase [NAD(+)], cytoplasmic (Gpd1l)
2. Palmitoleyl-CoA + Glycerol 3-phosphate => Coenzyme A + LPA(16:1(9Z)/0:0); catalysed by Glycerol-3-phosphate acyltransferase 2, mitochondrial (Gpat2)
3. Osbondoyl-CoA + LPA(16:1(9Z)/0:0) => Coenzyme A + PA(16:1(9Z)/22:5(4Z,7Z,10Z,13Z,16Z)); catalysed by 1-acylglycerol-3-phosphate O-acyltransferase 1
4. Transport: PA(16:1(9Z)/22:5(4Z,7Z,10Z,13Z,16Z)) [Mitochondrial Outer Membrane] => PA(16:1(9Z)/22:5(4Z,7Z,10Z,13Z,16Z)) [Mitochondrial Inner Membrane]
5. PA(16:1(9Z)/22:5(4Z,7Z,10Z,13Z,16Z)) + Cytidine triphosphate => Pyrophosphate + CDP-DG(16:1(9Z)/22:5(4Z,7Z,10Z,13Z,16Z)); catalysed by Phosphatidate cytidylyltransferase (Cds2); EC 2.7.7.41
6. Glycerol 3-phosphate + CDP-DG(16:1(9Z)/22:5(4Z,7Z,10Z,13Z,16Z)) => Cytidine monophosphate + PGP(16:1(9Z)/22:5(4Z,7Z,10Z,13Z,16Z)); catalysed by CDP-diacylglycerol--glycerol-3-phosphate 3-phosphatidyltransferase (Pgs1); EC 2.7.8.5
7. PGP(16:1(9Z)/22:5(4Z,7Z,10Z,13Z,16Z)) + Water => PG(16:1(9Z)/22:5(4Z,7Z,10Z,13Z,16Z)) + Phosphate; catalysed by Phosphatidylglycerophosphatase and protein-tyrosine phosphatase 1 (Ptpmt1)
8. CDP-DG(22:5(4Z,7Z,10Z,13Z,16Z)/20:4(5Z,8Z,11Z,14Z)) + PG(16:1(9Z)/22:5(4Z,7Z,10Z,13Z,16Z)) => Cytidine monophosphate + CL(16:1(9Z)/22:5(4Z,7Z,10Z,13Z,16Z)/22:5(4Z,7Z,10Z,13Z,16Z)/20:4(5Z,8Z,11Z,14Z)); catalysed by Cardiolipin synthase (CMP-forming) (Crls1)

## Linked pathways
Glycolysis via Dihydroxyacetone phosphate

## Proteins
Phosphatidate cytidylyltransferase (Cds2, G3V8W2); Phosphatidylglycerophosphatase and protein-tyrosine phosphatase 1 (Ptpmt1, G3V7B6); CDP-diacylglycerol--glycerol-3-phosphate 3-phosphatidyltransferase (Pgs1, D4A5W8); Cardiolipin synthase (CMP-forming) (Crls1, Q5U2V5); Glycerol-3-phosphate dehydrogenase [NAD(+)] (Gpd1l, D3ZAP9); Glycerol-3-phosphate acyltransferase 2, mitochondrial (Gpat2, D3ZI76); 1-acylglycerol-3-phosphate O-acyltransferase 1

## Metabolites
CDP-DG(16:1(9Z)/22:5(4Z,7Z,10Z,13Z,16Z)); CDP-DG(22:5(4Z,7Z,10Z,13Z,16Z)/20:4(5Z,8Z,11Z,14Z)); CL(16:1(9Z)/22:5(4Z,7Z,10Z,13Z,16Z)/22:5(4Z,7Z,10Z,13Z,16Z)/20:4(5Z,8Z,11Z,14Z)); Coenzyme A; Cytidine monophosphate; Cytidine triphosphate; Dihydroxyacetone phosphate; Glycerol 3-phosphate; Hydrogen Ion; LPA(16:1(9Z)/0:0); NAD; NADH; Osbondoyl-CoA; PA(16:1(9Z)/22:5(4Z,7Z,10Z,13Z,16Z)); PG(16:1(9Z)/22:5(4Z,7Z,10Z,13Z,16Z)); PGP(16:1(9Z)/22:5(4Z,7Z,10Z,13Z,16Z)); Palmitoleyl-CoA; Phosphate; Pyrophosphate; Water